One subsystem of CC4414_CarveMe_Model (pramotec/GSMN_chlamy), a genome-scale metabolic model of an organism or community that the file does not name: 8 reactions and 14 genes.
The model file names no subsystems; reactions are grouped by the subsystem or pathway that their identifiers have in BiGG, VMH, KEGG or MetaCyc, so a group may be only a fragment of its pathway.

1. Isocitrate lyase, EC 4.1.3.1
   Isocitrate => Glyoxylate + Succinate  (cytosol)
   Genes: g1071_t1

2. Malate synthase, EC 2.3.3.9
   Acetyl-CoA + Glyoxylate + H2O => Coenzyme A + H+ + L-Malate  (cytosol)
   Genes: g1827_t1

3. Malic enzyme (NAD), EC 1.1.1.38, 1.1.1.39
   L-Malate + Nicotinamide adenine dinucleotide => CO2 + Nicotinamide adenine dinucleotide - reduced + Pyruvate  (cytosol)
   Genes: g7458_t1

4. Malic enzyme (NADP), EC 1.1.1.40
   L-Malate + Nicotinamide adenine dinucleotide phosphate => CO2 + Nicotinamide adenine dinucleotide phosphate - reduced + Pyruvate  (cytosol)
   Genes: g7458_t1

5. Inorganic diphosphatase, EC 3.6.1.1
   H2O + Diphosphate => H+ + 2 Phosphate  (cytosol)
   Genes: g10997_t1 or g18479_t1 or g5077_t1 or g76_t1 or g8367_t1 or g9159_t1

6. Inorganic triphosphatase, EC 3.6.1.25
   H2O + Inorganic triphosphate => H+ + Phosphate + Diphosphate  (cytosol)
   Genes: g76_t1 or g8367_t1

7. Phosphoenolpyruvate carboxylase, EC 4.1.1.31
   CO2 + H2O + Phosphoenolpyruvate => H+ + Oxaloacetate + Phosphate  (cytosol)
   Genes: g10230_t1 or g14615_t1 or g14835_t1 or g15226_t1

8. Phosphoenolpyruvate carboxykinase, EC 4.1.1.49
   ATP + Oxaloacetate => ADP + CO2 + Phosphoenolpyruvate  (cytosol)
   Genes: g8227_t1

Genes: g1071_t1, g1827_t1, g7458_t1, g10997_t1, g18479_t1, g5077_t1, g76_t1, g8367_t1, g9159_t1, g10230_t1, g14615_t1, g14835_t1, g15226_t1, g8227_t1

Subsystem: Anaplerotic Reactions